filtered-Reactions.tbl (DriesClose/Validation-PaRMMoSaHN): ppGpp biosynthesis
Organism: an organism or community that the file does not name
15 reactions and 3 genes.

- ATP + 2'-Deoxy-5-hydroxymethylcytidine-5'-diphosphate <=> ADP + 2'-Deoxy-5-hydroxymethylcytidine-5'-triphosphate in the cytosol. ATP:2'-deoxy-5-hydroxymethylcytidine-5'-diphosphate phosphotransferase (EC 2.7.4.6), encoded by HFBJIN_01030. KEGG R00139; MetaNetX MNXR106405.
- ATP + UDP <=> ADP + UTP in the cytosol. ATP:UDP phosphotransferase (EC 2.7.4.6), encoded by HFBJIN_01030. KEGG R00156; MetaNetX MNXR101935.
- ATP + GDP <=> ADP + GTP in the cytosol. ATP:GDP phosphotransferase (EC 2.7.4.6), encoded by HFBJIN_01030. KEGG R00330; MetaNetX MNXR96119.
- ATP + NDP <=> ADP + NTP in the cytosol. ATP:nucleoside-diphosphate phosphotransferase (EC 2.7.4.6), encoded by HFBJIN_01030. KEGG R00331; MetaNetX MNXR106478.
- ATP + GTP => 2 H+ + AMP + Guanosine 5'-triphosphate,3'-diphosphate in the cytosol. ATP:GTP 3'-diphosphotransferase (EC 2.7.6.5), encoded by HFBJIN_08345 or HFBJIN_23380. KEGG R00429; MetaNetX MNXR100457.
- ATP + CDP <=> ADP + CTP in the cytosol. ATP:CDP phosphotransferase (EC 2.7.4.6), encoded by HFBJIN_01030. KEGG R00570; MetaNetX MNXR101936.
- ATP + IDP <=> ADP + ITP in the cytosol. ATP:IDP phosphotransferase (EC 2.7.4.6), encoded by HFBJIN_01030. KEGG R00722; MetaNetX MNXR101941.
- ATP + dADP <=> ADP + dATP in the cytosol. ATP:dADP phosphotransferase (EC 2.7.4.6), encoded by HFBJIN_01030. KEGG R01137; MetaNetX MNXR101940.
- ATP + dGDP <=> ADP + dGTP in the cytosol. ATP:dGDP phosphotransferase (EC 2.7.4.6), encoded by HFBJIN_01030. KEGG R01857; MetaNetX MNXR96118.
- ATP + dTDP <=> ADP + TTP in the cytosol. ATP:dTDP phosphotransferase (EC 2.7.4.6), encoded by HFBJIN_01030. KEGG R02093; MetaNetX MNXR101937.
- ATP + dCDP <=> ADP + dCTP in the cytosol. ATP:dCDP phosphotransferase (EC 2.7.4.6), encoded by HFBJIN_01030. KEGG R02326; MetaNetX MNXR101939.
- ATP + dUDP <=> ADP + dUTP in the cytosol. ATP:dUDP phosphotransferase (EC 2.7.4.6), encoded by HFBJIN_01030. KEGG R02331; MetaNetX MNXR101938.
- ATP + dIDP <=> ADP + dITP in the cytosol. ATP:dIDP phosphotransferase (EC 2.7.4.6), encoded by HFBJIN_01030. KEGG R03530; MetaNetX MNXR101934.
- ATP + GDP => 2 H+ + AMP + Guanosine 3',5'-bis(diphosphate) in the cytosol. GDP diphosphokinase (EC 2.7.6.5), encoded by HFBJIN_08345 or HFBJIN_23380. MetaNetX MNXR100088.
- H2O + Guanosine 3',5'-bis(diphosphate) => PPi + GDP in the cytosol. guanosine-3',5'-bis(diphosphate) 3'-diphosphohydrolase (EC 3.1.7.2), encoded by HFBJIN_08345. KEGG R00336; MetaNetX MNXR103109.

Genes: HFBJIN_01030, HFBJIN_08345, HFBJIN_23380